One subsystem of AGORA2 Streptococcus mutans SF12, a genome-scale metabolic model of Streptococcus mutans SF12, version 2.01: 7 reactions and 14 genes.

- Farnesyl diphosphate ⇌ alpha-Farnesene + Diphosphate in the cytosol. (2E,6E)-farnesyl-diphosphate diphosphate-lyase(alpha-farnesene-forming), encoded by SMU105_RS08965 or aroC.
- 2 H+ + Hydroxymethylglutaryl-CoA + 2 NADH → CoA + (R)-mevalonate + 2 NAD+ in the cytosol. Hydroxymethylglutaryl CoA reductase (ir) (EC 1.1.1.88), encoded by SMU105_RS05005.
- ATP + (R)-mevalonate → (R)-5-phosphonatomevalonate(3-) + ADP + H+ in the cytosol. Mevalonate Kinase (ATP) Cytosol, encoded by (WP_002267688.1 or SMU105_RS08435) or (SMU105_RS00410 or WP_002268412.1).
- (R)-5-phosphonatomevalonate(3-) + ATP → (R)-5-Diphosphomevalonate + ADP in the cytosol. Phosphomevalonate Kinase, Cytosol, encoded by WP_002263657.1 or SMU105_RS04985.
- (R)-5-Diphosphomevalonate + ATP → ADP + CO2 + Isopentenyl diphosphate + phosphate in the cytosol. Diphosphomevalonate Decarboxylase, Cytosol, encoded by WP_002267991.1 or SMU105_RS04980.
- Isopentenyl diphosphate ⇌ Dimethylallyl diphosphate in the cytosol. Isopentenyl-Diphosphate D-Isomerase (EC 5.3.3.2), encoded by SMU105_RS04990.
- CoA + H+ + Hydroxymethylglutaryl-CoA ⇌ Acetoacetyl-CoA + Acetyl-CoA + H2O in the cytosol. Hydroxymethylglutaryl CoA synthase (EC 2.3.3.10), encoded by I6L88_RS04605 or SMU105_RS05010.

Genes: WP_002267991.1, SMU105_RS04980, SMU105_RS08965, aroC, SMU105_RS05005, I6L88_RS04605, SMU105_RS05010, SMU105_RS04990, WP_002267688.1, SMU105_RS08435, SMU105_RS00410, WP_002268412.1, WP_002263657.1, SMU105_RS04985

Subsystem: Squalene and cholesterol synthesis